Path2Models BMID000000140391: One carbon pool by folate
Organism: Hippea maritima (strain ATCC 700847 / DSM 10411 / MH2)
22 reactions and 17 genes.
The model assigns no subsystems; reactions are grouped by the KEGG pathway of their KEGG reaction, so a group may be only a fragment of its pathway. Arrows are two-way because the pipeline did not curate directions.

1. 5,10-methylenetetrahydrofolate,NADPH:dUMP C-methyltransferase (MNXR16754_i), EC 2.1.1.148
   H(+) + (6R)-5,10-methylenetetrahydrofolate + dUMP + NADPH <=> dTMP + NADP(+) + (6S)-5,6,7,8-tetrahydrofolate  (intracellular)
   Genes: Hipma_0811 or MetaCyc_GHVE_838_MONOMER

2. 5,10-Methylenetetrahydrofolate:dUMP C-methyltransferase (MNXR5095_i), EC 2.1.1.45
   (6R)-5,10-methylenetetrahydrofolate + dUMP <=> dTMP + dihydrofolate(2-)  (intracellular)

3. 5,6,7,8-tetrahydrofolate:NADP+ oxidoreductase (MNXR1561_i), EC 1.5.1.3
   H(+) + dihydrofolate(2-) + NADPH <=> NADP(+) + (6S)-5,6,7,8-tetrahydrofolate  (intracellular)

4. 5-methyltetrahydrofolate:NADP+ oxidoreductase (MNXR3645_i), EC 1.5.1.20, 1.7.99.5
   H(+) + (6R)-5,10-methylenetetrahydrofolate + NADPH <=> 5-methyltetrahydrofolate(2-) + NADP(+)  (intracellular)
   Genes: Hipma_1430

5. 5-Methyltetrahydrofolate:L-homocysteine S-methyltransferase (MNXR3495_i), EC 2.1.1.13, 2.1.1.14
   L-methionine zwitterion + (6S)-5,6,7,8-tetrahydrofolate <=> homocysteine zwitterion + 5-methyltetrahydrofolate(2-)  (intracellular)
   Genes: Hipma_0948 or MetaCyc_GHVE_980_MONOMER

6. 5-methyltetrahydrofolate:NAD+ oxidoreductase (MNXR3644_i), EC 1.5.1.20
   H(+) + NADH(2-) + (6R)-5,10-methylenetetrahydrofolate <=> 5-methyltetrahydrofolate(2-) + NAD(+)  (intracellular)
   Genes: Hipma_1430 or MetaCyc_GHVE_1485_MONOMER

7. 5-methyltetrahydrofolate:ferredoxin oxidoreductase (MNXR8683_i), EC 1.5.7.1
   2 H(+) + 2 reduced ferredoxin + (6R)-5,10-methylenetetrahydrofolate <=> 2 oxidized ferredoxin + 5-methyltetrahydrofolate(2-)  (intracellular)
   Genes: Hipma_1430

8. Trimethylsulfonium:tetrahydrofolate N-methyltransferase (MNXR15078_i), EC 2.1.1.19
   H(+) + 5-methyltetrahydrofolate(2-) + dimethyl sulfide <=> trimethylsulfonium + (6S)-5,6,7,8-tetrahydrofolate  (intracellular)

9. 10-Formyltetrahydrofolate:5'-phosphoribosylglycinamide formyltransferase (MNXR2551_i), EC 2.1.2.2
   H(+) + N(2)-formyl-N(1)-(5-phospho-D-ribosyl)glycinamide(2-) + (6S)-5,6,7,8-tetrahydrofolate <=> 10-formyltetrahydrofolate(2-) + N(1)-(5-phospho-D-ribosyl)glycinamide(1-)  (intracellular)
   Genes: Hipma_0515 or Hipma_1058 or MetaCyc_GHVE_534_MONOMER

10. 10-Formyltetrahydrofolate:5'-phosphoribosyl-5-amino-4-imidazolecarboxamide formyltransferase (MNXR588_i), EC 2.1.2.3
   10-formyltetrahydrofolate(2-) + 5-amino-1-(5-phospho-D-ribosyl)imidazole-4-carboxamide(2-) <=> 5-formamido-1-(5-phospho-D-ribosyl)imidazole-4-carboxamide(2-) + (6S)-5,6,7,8-tetrahydrofolate  (intracellular)
   Genes: Hipma_1058 or Hipma_0515 or MetaCyc_GHVE_1094_MONOMER

11. 5,10-Methylenetetrahydrofolate:glycine hydroxymethyltransferase (MNXR2619_i), EC 2.1.2.1
   (6R)-5,10-methylenetetrahydrofolate + H2O + glycine <=> L-serine + (6S)-5,6,7,8-tetrahydrofolate  (intracellular)
   Genes: Hipma_1306 or MetaCyc_GHVE_1349_MONOMER

12. R04326 (MNXR15637_i), EC 2.1.2.2
   H2O + N(1)-(5-phospho-D-ribosyl)glycinamide(1-) + (6R)-5,10-methenyltetrahydrofolate <=> 2 H(+) + N(2)-formyl-N(1)-(5-phospho-D-ribosyl)glycinamide(2-) + (6S)-5,6,7,8-tetrahydrofolate  (intracellular)
   Genes: Hipma_0515

13. 10-Formyltetrahydrofolate:L-methionyl-tRNA N-formyltransferase (MNXR55425_i), EC 2.1.2.9
   (6S)-5,6,7,8-tetrahydrofolate + N-formylmethionyl-tRNA(fMet) <=> 10-formyltetrahydrofolate(2-) + Met-tRNA(Met)  (intracellular)
   Genes: Hipma_0613

14. 5,10-Methenyltetrahydrofolate 5-hydrolase (decyclizing) (MNXR3641_i), EC 3.5.4.9, 6.3.4.3
   H2O + (6R)-5,10-methenyltetrahydrofolate <=> H(+) + 10-formyltetrahydrofolate(2-)  (intracellular)
   Genes: Hipma_0715 or MetaCyc_GHVE_741_MONOMER

15. Formate:tetrahydrofolate ligase (ADP-forming) (MNXR2319_i), EC 3.5.4.9, 6.3.4.3
   ATP + formate + (6S)-5,6,7,8-tetrahydrofolate <=> 10-formyltetrahydrofolate(2-) + ADP + phosphate  (intracellular)
   Genes: Hipma_0515 or Hipma_1058 or MetaCyc_GHVE_741_MONOMER

16. 10-Formyltetrahydrofolate amidohydrolase (MNXR2317_i), EC 3.5.1.10
   H2O + 10-formyltetrahydrofolate(2-) <=> H(+) + formate + (6S)-5,6,7,8-tetrahydrofolate  (intracellular)
   Genes: MetaCyc_GHVE_534_MONOMER

17. 5-Formiminotetrahydrofolate:L-glutamate N-formiminotransferase (MNXR32839_i), EC 2.1.2.5, 4.3.1.4
   L-glutamate + 5-formimidoyltetrahydrofolate(2-) <=> N-formimidoyl-L-glutamate(1-) + (6S)-5,6,7,8-tetrahydrofolate  (intracellular)
   Genes: Hipma_1626

18. 5,10-Methylenetetrahydrofolate:D-alanine 2-hydroxymethyltransferase (MNXR14750_i), EC 2.1.2.7
   D-alanine zwitterion + (6R)-5,10-methylenetetrahydrofolate + H2O <=> 2-methylserine zwitterion + (6S)-5,6,7,8-tetrahydrofolate  (intracellular)
   Genes: Hipma_1306

19. S-aminomethyldihydrolipoylprotein:(6S)-tetrahydrofolate aminomethyltransferase (ammonia-forming) (MNXR55550_i), EC 2.1.2.10
   NH4(+) + dihydrolipoylprotein + (6R)-5,10-methylenetetrahydrofolate <=> (6S)-5,6,7,8-tetrahydrofolate + S(8)-aminomethyldihydrolipoylprotein  (intracellular)
   Genes: Hipma_1306

20. 5,10-methylenetetrahydrofolate:NAD+ oxidoreductase (MNXR3643_i), EC 1.5.1.15, 1.5.1.5
   (6R)-5,10-methylenetetrahydrofolate + NAD(+) <=> NADH(2-) + (6R)-5,10-methenyltetrahydrofolate  (intracellular)
   Genes: Hipma_0715 or MetaCyc_GHVE_741_MONOMER

21. 5,10-methylenetetrahydrofolate:NADP+ oxidoreductase (MNXR3642_i), EC 1.5.1.5
   (6R)-5,10-methylenetetrahydrofolate + NADP(+) <=> (6R)-5,10-methenyltetrahydrofolate + NADPH  (intracellular)
   Genes: Hipma_0715 or MetaCyc_GHVE_741_MONOMER

22. 5-Formyltetrahydrofolate cyclo-ligase (ADP-forming) (MNXR55443_i), EC 6.3.3.2
   H(+) + ATP + 5-Formyltetrahydrofolate <=> H(+) + (6R)-5,10-methenyltetrahydrofolate + ADP + phosphate  (intracellular)
   Genes: Hipma_1484